Cardiolipin Biosynthesis CL(13:0/14:0/a-25:0/a-25:0) (SMP0666411)

Organism: Rattus norvegicus
Category: Metabolite Pathway / Metabolic
Propagated by homology from SMP0225723

Description
Cardiolipin (CL) is an important component of the inner mitochondrial membrane where it constitutes about 20% of the total lipid composition. It is essential for the optimal function of numerous enzymes that are involved in mitochondrial energy metabolism (Wikipedia). Cardiolipin biosynthesis occurs mainly in the mitochondria, but there also exists an alternative synthesis route for CDP-diacylglycerol that takes place in the endoplasmic reticulum. This second route may supplement this pathway. All membrane-localized enzymes are coloured dark green in the image. First, dihydroxyacetone phosphate (or glycerone phosphate) from glycolysis is used by the cytosolic enzyme glycerol-3-phosphate dehydrogenase [NAD(+)] to synthesize sn-glycerol 3-phosphate. Second, the mitochondrial outer membrane enzyme glycerol-3-phosphate acyltransferase esterifies an acyl-group to the sn-1 position of sn-glycerol 3-phosphate to form 1-acyl-sn-glycerol 3-phosphate (lysophosphatidic acid or LPA). Third, the enzyme 1-acyl-sn-glycerol-3-phosphate acyltransferase converts LPA into phosphatidic acid (PA or 1,2-diacyl-sn-glycerol 3-phosphate) by esterifying an acyl-group to the sn-2 position of the glycerol backbone. PA is then transferred to the inner mitochondrial membrane to continue cardiolipin synthesis. Fourth, magnesium-dependent phosphatidate cytidylyltransferase catalyzes the conversion of PA into CDP-diacylglycerol. Fifth, CDP-diacylglycerol--glycerol-3-phosphate 3-phosphatidyltransferase synthesizes phosphatidylglycerophosphate (PGP). Sixth, phosphatidylglycerophosphatase and protein-tyrosine phosphatase dephosphorylates PGP to form phosphatidylglycerol (PG). Last, cardiolipin synthase catalyzes the synthesis of cardiolipin by transferring a phosphatidyl group from a second CDP-diacylglycerol to PG. It requires a divalent metal cation cofactor.

References
PMID 15057822, PMID 22673903, PMID 15489334, PMID 15632090